Oxidative Phosphorylation (SMP0439197)

Organism: Achromobacter xylosoxidans A8
Category: Metabolite Pathway / Metabolic
Propagated by homology from SMP0000936

Summary:
The process of oxidative phosphorylation involves multiple interactions of ubiquinone with succinic acid, resulting in a fumaric acid and ubiquinol. Ubiquinone interacts with succinic acid through a succinate:quinone oxidoreductase resulting in a fumaric acid an ubiquinol. This enzyme has various cofactors, ferroheme b, 2FE-2S, FAD, and 3Fe-4S iron-sulfur cluster. Then 2 ubiquinol interact with oxygen and 4 hydrogen ion through a cytochrome bd-I terminal oxidase resulting in a 4 hydrogen ion transferred into the periplasmic space, 2 water returned into the cytoplasm and 2 ubiquinone, which stay in the inner membrane. The ubiquinone interacts with succinic acid through a succinate:quinone oxidoreductase resulting in a fumaric acid an ubiquinol. Then 2 ubiquinol interacts with oxygen and 4 hydrogen ion through a cytochrome bd-II terminal oxidase resulting in a 4 hydrogen ion transferred into the periplasmic space, 2 water returned into the cytoplasm and 2 ubiquinone, which stay in the inner membrane. The ubiquinone interacts with succinic acid through a succinate:quinone oxidoreductase resulting in a fumaric acid an ubiquinol. The 2 ubiquinol interact with oxygen and 8 hydrogen ion through a cytochrome bo terminal oxidase resulting in a 8 hydrogen ion transferred into the periplasmic space, 2 water returned into the cytoplasm and 2 ubiquinone, which stays in the inner membrane. The ubiquinone then interacts with 5 hydrogen ion through a NADH dependent ubiquinone oxidoreductase I resulting in NAD, hydrogen ion released into the periplasmic space and an ubiquinol. The ubiquinol is then processed reacting with oxygen, and 4 hydrogen through a ion cytochrome bd-I terminal oxidase resulting in 4 hydrogen ions released into the periplasmic space, 2 water molecules into the cytoplasm and 2 ubiquinones. The ubiquinone then interacts with 5 hydrogen ion through a NADH dependent ubiquinone oxidoreductase I resulting in NAD, hydrogen ion released into the periplasmic space and an ubiquinol. The 2 ubiquinol interact with oxygen and 8 hydrogen ion through a cytochrome bo terminal oxidase resulting in a 8 hydrogen ion transferred into the periplasmic space, 2 water returned into the cytoplasm and 2 ubiquinone, which stays in the inner membrane.